One subsystem of 1170318.3 (emmamglass/ProbioticsAndWomensHealth), a genome-scale metabolic model of Cutibacterium avidum 44067: 6 reactions and 10 genes.
The model file names no subsystems; reactions are grouped by the subsystem or pathway that their identifiers have in BiGG, VMH, KEGG or MetaCyc, so a group may be only a fragment of its pathway.
The model names genes by KEGG entries, such as dsy:DSY0362. These are probably homologs, not this organism's own genes.

1. reduced ferredoxin:dinitrogen oxidoreductase (ATP-hydrolysing), EC 1.18.6.1
   N2 + 16 H2O + 16 ATP + 8 Reducedferredoxin <-> 16 ADP + 16 Phosphate + 2 NH3 + 6 H+ + 8 Oxidizedferredoxin + H2  (cytosol)
   Genes: dsy:DSY0362

2. ethylnitronate:oxygen 2-oxidoreductase (nitrite-forming), EC 1.13.12.16
   Ethylnitronate + O2 + H+ + FMNH2 <-> H2O + FMN + Acetaldehyde + Nitrite  (cytosol)
   Genes: pra:PALO_06675

3. ammonia:ferricytochrome-c oxidoreductase, EC 1.7.2.2
   2 H2O + NH3 + 6 Cytochrome c3+ <-> Nitrite + 7 H+ + 6 Cytochrome c2+  (cytosol)
   Genes: dak:DaAHT2_0048

4. Nitrite Reductase (No-Forming), EC 1.7.2.1
   H+ + Nitrite + Cytochrome c2+ <-> NO + H2O + Cytochrome c3+  (cytosol)
   Genes: brv:CFK39_03585 or pra:PALO_10145

5. Nitric-Oxide:Oxidized Azurin Oxidoreductase, EC 1.7.2.1
   Oxidized azurin + H2O + NO <-> Reduced azurin + H+ + Nitrite  (cytosol)
   Genes: brv:CFK39_03585 or pra:PALO_10145

6. ATP:carbamate phosphotransferase, EC 2.7.2.2
   Carbamate + ATP <-> Carbamoylphosphate + ADP  (cytosol)
   Genes: pra:PALO_07820 or pra:PALO_06060 or haxi:HAALTHF_04080n or pra:PALO_00460 or pra:PALO_06055

Subsystem: Nitrogen metabolism